Cardiolipin Biosynthesis CL(22:6(4Z,7Z,10Z,13Z,16Z,19Z)/16:1(9Z)/16:0/18:4(6Z,9Z,12Z,15Z)) (SMP0690122)

Organism: Rattus norvegicus
Category: Metabolite Pathway / Metabolic

Summary
Cardiolipin (CL) is an important component of the inner mitochondrial membrane where it constitutes about 20% of the total lipid composition. It is essential for the optimal function of numerous enzymes that are involved in mitochondrial energy metabolism (Wikipedia). Cardiolipin biosynthesis occurs mainly in the mitochondria, but there also exists an alternative synthesis route for CDP-diacylglycerol that takes place in the endoplasmic reticulum. This second route may supplement this pathway. All membrane-localized enzymes are coloured dark green in the image. First, dihydroxyacetone phosphate (or glycerone phosphate) from glycolysis is used by the cytosolic enzyme glycerol-3-phosphate dehydrogenase [NAD(+)] to synthesize sn-glycerol 3-phosphate. Second, the mitochondrial outer membrane enzyme glycerol-3-phosphate acyltransferase esterifies an acyl-group to the sn-1 position of sn-glycerol 3-phosphate to form 1-acyl-sn-glycerol 3-phosphate (lysophosphatidic acid or LPA). Third, the enzyme 1-acyl-sn-glycerol-3-phosphate acyltransferase converts LPA into phosphatidic acid (PA or 1,2-diacyl-sn-glycerol 3-phosphate) by esterifying an acyl-group to the sn-2 position of the glycerol backbone. PA is then transferred to the inner mitochondrial membrane to continue cardiolipin synthesis. Fourth, magnesium-dependent phosphatidate cytidylyltransferase catalyzes the conversion of PA into CDP-diacylglycerol. Fifth, CDP-diacylglycerol--glycerol-3-phosphate 3-phosphatidyltransferase synthesizes phosphatidylglycerophosphate (PGP). Sixth, phosphatidylglycerophosphatase and protein-tyrosine phosphatase dephosphorylates PGP to form phosphatidylglycerol (PG). Last, cardiolipin synthase catalyzes the synthesis of cardiolipin by transferring a phosphatidyl group from a second CDP-diacylglycerol to PG. It requires a divalent metal cation cofactor.

References
PMID 15057822, PMID 22673903, PMID 15489334, PMID 15632090